Gonzalez2010_N_pharaonis_metabolism (ankueken/network_reduction_by_balanced_complexes): Alanine, aspartate and glutamate metabolism
Organism: an organism or community that the file does not name
22 reactions.
The model file names no subsystems; reactions are grouped by the subsystem or pathway that their identifiers have in BiGG, VMH, KEGG or MetaCyc, so a group may be only a fragment of its pathway.

reaction | equation | compartment | EC | gene rule | PMID
R00708: L-1-Pyrroline-5-carboxylate:NAD+ oxidoreductase | 2 H2O + NADP+ + (S)-1-Pyrroline-5-carboxylate → NADPH + L-Glutamate + H+ | intracellular | - | - | -
R00261: L-Glutamate 1-carboxy-lyase | L-Glutamate + H+ → CO2 + 4-Aminobutanoate | intracellular | - | - | -
R01648: 4-Aminobutanoate:2-oxoglutarate aminotransferase | 4-Aminobutanoate + 2-Oxoglutarate → Succinate semialdehyde + L-Glutamate | intracellular | - | - | -
R00248_f: L-Glutamate:NADP+ oxidoreductase (deaminating) | H2O + NADP+ + L-Glutamate → NH3 + NADPH + 2-Oxoglutarate + 2 H+ | intracellular | - | - | -
R00355_f: L-Aspartate:2-oxoglutarate aminotransferase | L-Aspartate + 2-Oxoglutarate → L-Glutamate + Oxaloacetate | intracellular | - | - | -
R00253: L-Glutamate:ammonia ligase (ADP-forming) | NH3 + ATP + L-Glutamate → ADP + Orthophosphate + L-Glutamine | intracellular | - | - | -
R00768: L-Glutamine:D-fructose-6-phosphate aminotransferase (hexose | D-Fructose 6-phosphate + L-Glutamine → D-Glucosamine 6-phosphate + L-Glutamate + H+ | intracellular | - | - | -
R00355_b: L-Aspartate:2-oxoglutarate aminotransferase | L-Glutamate + Oxaloacetate → L-Aspartate + 2-Oxoglutarate | intracellular | - | - | -
R00258_f: L-Alanine:2-oxoglutarate aminotransferase | L-Alanine + 2-Oxoglutarate → L-Glutamate + Pyruvate | intracellular | - | - | -
R00258_b: L-Alanine:2-oxoglutarate aminotransferase | L-Glutamate + Pyruvate → L-Alanine + 2-Oxoglutarate | intracellular | - | - | -
R00248_b: L-Glutamate:NADP+ oxidoreductase (deaminating) | NH3 + NADPH + 2-Oxoglutarate + 2 H+ → H2O + NADP+ + L-Glutamate | intracellular | - | - | -
R00369: L-Alanine:glyoxylate aminotransferase | Glyoxylate + L-Alanine → Pyruvate + Glycine | intracellular | - | - | -
R00357: L-Aspartic acid:oxygen oxidoreductase (deaminating) | H2O + Oxygen + L-Aspartate → NH3 + H2O2 + Oxaloacetate + H+ | intracellular | - | - | -
R00578: L-aspartate:L-glutamine amido-ligase (AMP-forming) | H2O + ATP + L-Aspartate + L-Glutamine → Pyrophosphate + L-Glutamate + AMP + 3 H+ + L-Asparagine | intracellular | - | - | -
R00485: L-Asparagine amidohydrolase | H2O + L-Asparagine → NH3 + L-Aspartate | intracellular | - | - | -
R01954: L-Citrulline:L-aspartate ligase (AMP-forming) | ATP + L-Citrulline + L-Aspartate → Pyrophosphate + N-(L-Arginino)succinate + AMP + 2 H+ | intracellular | - | - | -
R01086_f: N-(L-Argininosuccinate) arginie-lyase | N-(L-Arginino)succinate → Fumarate + L-Arginine | intracellular | - | - | -
R01086_b: N-(L-Argininosuccinate) arginie-lyase | Fumarate + L-Arginine → N-(L-Arginino)succinate | intracellular | - | - | -
R00713: Succinate-semialdehyde:NAD+ oxidoreductase | Succinate semialdehyde + H2O + NAD+ → NADH + Succinate + 2 H+ | intracellular | - | - | -
R00714: Succinate-semialdehyde:NADP+ oxidoreductase | Succinate semialdehyde + H2O + NADP+ → NADPH + Succinate + 2 H+ | intracellular | - | - | -
R00707: L-1-Pyrroline-5-carboxylate:NAD+ oxidoreductase | 2 H2O + NAD+ + (S)-1-Pyrroline-5-carboxylate → NADH + L-Glutamate + H+ | intracellular | - | - | -
R00149: Carbon-dioxide:ammonia ligase | CO2 + NH3 + H2O + 2 ATP → 2 ADP + Orthophosphate + 2 H+ + Carbamoyl phosphate | intracellular | - | - | -